One subsystem of The Consensus Genome-Scale Metabolic Model of Yeast (hongzhonglu/digital_cell_course), a genome-scale metabolic model of Saccharomyces cerevisiae S288C: 11 reactions and 9 genes.

reaction | equation | compartment | EC | gene rule | PMID
hypotaurine:NAD+ oxidoreductase | H2O + NAD + hypotaurine → H+ + NADH + taurine | cytoplasm | 1.8.1.3 | - | -
FMNH2-dependent alkanesulfonate monooxygenase | FMNH2 + oxygen + 2-hydroxyethane-1-sulfonate → FMN + glycolaldehyde + 2 H+ + H2O + sulphite | cytoplasm | 1.14.14.5 | - | -
sulfite reductase (NADPH2) | 4 H+ + 3 NADPH + sulphite → 3 H2O + hydrogen sulfide + 3 NADP(+) | cytoplasm | 1.8.1.2 | MET10 [YFR030W] and MET5 [YJR137C] | -
Hydrogen sulfide oxidation | hydrogen sulfide + 2 oxygen → H+ + sulphate | cytoplasm | - | - | -
sulfate adenylyltransferase (ADP) | ADP + H+ + sulphate → 5'-adenylyl sulfate + phosphate | cytoplasm | 2.7.7.5, 2.7.7.53 | APA1 [YCL050C] | 2556364
adenylyl-sulfate kinase | 5'-adenylyl sulfate + ATP → 3'-phospho-5'-adenylyl sulfate + ADP + H+ | cytoplasm | 2.7.1.25 | MET14 [YKL001C] | 1654509
phosphoadenylyl-sulfate reductase (thioredoxin) | 3'-phospho-5'-adenylyl sulfate + TRX1 → adenosine 3',5'-bismonophosphate + H+ + sulphite + TRX1 disulphide | cytoplasm | 1.8.4.8 | (TRX2 [YGR209C] and MET16 [YPR167C]) or (TRX1 [YLR043C] and MET16 [YPR167C]) | 2203779
3',5'-bisphosphate nucleotidase | adenosine 3',5'-bismonophosphate + H2O → AMP + phosphate | cytoplasm | 3.1.3.7 | MET22 [YOL064C] | 7809627
3-mercaptopyruvate sulfurtransferase | TRX1 + 3-mercaptopyruvate ⇌ hydrogen sulfide + pyruvate + TRX1 disulphide | cytoplasm | 2.8.1.2 | TUM1 [YOR251C] | -
trithionate thiosulfohydrolase | H2O + trithionate ⇌ sulphate + thiosulfate | cytoplasm | 3.12.1.1 | - | -
L-cysteine:2-oxoglutarate aminotransferase | 2-oxoglutarate + L-cysteine ⇌ L-glutamate + 3-mercaptopyruvate | cytoplasm | 2.6.1.1 | - | -

Genes: MET22, MET14, TRX2, MET16, TRX1, APA1, MET10, MET5, TUM1

Subsystem: Sulfur metabolism